A KEGG organism pathway
Organism: Thalassolituus oleivorans MIL-1 (Prokaryotes > Bacteria > other Gammaproteobacteria > Thalassolituus)
The steps and any description are KEGG's general ones. This genome's genes are matched to them by orthology.

[Reaction sequence 1]
(1) Acetyl-[acyl-carrier protein] + Malonyl-[acyl-carrier protein] => Acetoacetyl-[acp]. Acetyl-[acyl-carrier protein] + Malonyl-[acyl-carrier protein] <=> Acetoacetyl-[acp] + CO2 + Acyl-carrier protein (R04355, EC 2.3.1.41). Catalysed by 3-oxoacyl-[acyl-carrier-protein] synthase I: TOL_1476.
(2) Acetoacetyl-[acp] => (3R)-3-Hydroxybutanoyl-[acyl-carrier protein]. (3R)-3-Hydroxybutanoyl-[acyl-carrier protein] + NADP+ <=> Acetoacetyl-[acp] + NADPH + H+ (R04533, EC 1.1.1.100). Catalysed by 3-oxoacyl-[acyl-carrier protein] reductase: TOL_0712, TOL_1239, TOL_1648.
(3) (3R)-3-Hydroxybutanoyl-[acyl-carrier protein] => But-2-enoyl-[acyl-carrier protein]. (3R)-3-Hydroxybutanoyl-[acyl-carrier protein] <=> But-2-enoyl-[acyl-carrier protein] + H2O (R04428, EC 4.2.1.59). Catalysed by 3-hydroxyacyl-[acyl-carrier-protein] dehydratase: TOL_2435.
(4) But-2-enoyl-[acyl-carrier protein] => Butyryl-[acp]. Butyryl-[acp] + NAD+ <=> But-2-enoyl-[acyl-carrier protein] + NADH + H+ (R04429, EC 1.3.1.9). Catalysed by enoyl-[acyl-carrier protein] reductase I: TOL_1847; enoyl-[acyl-carrier protein] reductase II: TOL_3357. Alternatively: Butyryl-[acp] + NADP+ <=> But-2-enoyl-[acyl-carrier protein] + NADPH + H+ (R04430, EC 1.3.1.10). Catalysed by enoyl-[acyl-carrier protein] reductase I: TOL_1847.
(5) Butyryl-[acp] + Malonyl-[acyl-carrier protein] => 3-Oxohexanoyl-[acp]. Butyryl-[acp] + Malonyl-[acyl-carrier protein] <=> 3-Oxohexanoyl-[acp] + CO2 + Acyl-carrier protein (R04952, EC 2.3.1.41). Catalysed by 3-oxoacyl-[acyl-carrier-protein] synthase I: TOL_1476.
(6) 3-Oxohexanoyl-[acp] => (3R)-3-Hydroxyhexanoyl-[acyl-carrier protein]. (3R)-3-Hydroxyhexanoyl-[acyl-carrier protein] + NADP+ <=> 3-Oxohexanoyl-[acp] + NADPH + H+ (R04953, EC 1.1.1.100). Catalysed by 3-oxoacyl-[acyl-carrier protein] reductase: TOL_0712, TOL_1239, TOL_1648.
(7) (3R)-3-Hydroxyhexanoyl-[acyl-carrier protein] => trans-Hex-2-enoyl-[acp]. (3R)-3-Hydroxyhexanoyl-[acyl-carrier protein] <=> trans-Hex-2-enoyl-[acp] + H2O (R04954, EC 4.2.1.59). Catalysed by 3-hydroxyacyl-[acyl-carrier-protein] dehydratase: TOL_2435.
(8) trans-Hex-2-enoyl-[acp] => Hexanoyl-[acp]. Hexanoyl-[acp] + NAD+ <=> trans-Hex-2-enoyl-[acp] + NADH + H+ (R04955, EC 1.3.1.9). Catalysed by enoyl-[acyl-carrier protein] reductase I: TOL_1847; enoyl-[acyl-carrier protein] reductase II: TOL_3357. Alternatively: Hexanoyl-[acp] + NADP+ <=> trans-Hex-2-enoyl-[acp] + NADPH + H+ (R04956, EC 1.3.1.10). Catalysed by enoyl-[acyl-carrier protein] reductase I: TOL_1847.
(9) Hexanoyl-[acp] + Malonyl-[acyl-carrier protein] => 3-Oxooctanoyl-[acp]. Hexanoyl-[acp] + Malonyl-[acyl-carrier protein] <=> 3-Oxooctanoyl-[acp] + CO2 + Acyl-carrier protein (R04957, EC 2.3.1.41). Catalysed by 3-oxoacyl-[acyl-carrier-protein] synthase I: TOL_1476.
(10) 3-Oxooctanoyl-[acp] => (3R)-3-Hydroxyoctanoyl-[acyl-carrier protein]. (3R)-3-Hydroxyoctanoyl-[acyl-carrier protein] + NADP+ <=> 3-Oxooctanoyl-[acp] + NADPH + H+ (R04536, EC 1.1.1.100). Catalysed by 3-oxoacyl-[acyl-carrier protein] reductase: TOL_0712, TOL_1239, TOL_1648.
(11) (3R)-3-Hydroxyoctanoyl-[acyl-carrier protein] => trans-Oct-2-enoyl-[acp]. (3R)-3-Hydroxyoctanoyl-[acyl-carrier protein] <=> trans-Oct-2-enoyl-[acp] + H2O (R04537, EC 4.2.1.59). Catalysed by 3-hydroxyacyl-[acyl-carrier-protein] dehydratase: TOL_2435.
(12) trans-Oct-2-enoyl-[acp] => Octanoyl-[acp]. Octanoyl-[acp] + NAD+ <=> trans-Oct-2-enoyl-[acp] + NADH + H+ (R04958, EC 1.3.1.9). Catalysed by enoyl-[acyl-carrier protein] reductase I: TOL_1847; enoyl-[acyl-carrier protein] reductase II: TOL_3357. Alternatively: Octanoyl-[acp] + NADP+ <=> trans-Oct-2-enoyl-[acp] + NADPH + H+ (R04959, EC 1.3.1.10). Catalysed by enoyl-[acyl-carrier protein] reductase I: TOL_1847.
(13) Octanoyl-[acp] + Malonyl-[acyl-carrier protein] => 3-Oxodecanoyl-[acp]. Octanoyl-[acp] + Malonyl-[acyl-carrier protein] <=> 3-Oxodecanoyl-[acp] + CO2 + Acyl-carrier protein (R04960, EC 2.3.1.41). Catalysed by 3-oxoacyl-[acyl-carrier-protein] synthase I: TOL_1476.
(14) 3-Oxodecanoyl-[acp] => (3R)-3-Hydroxydecanoyl-[acyl-carrier protein]. (3R)-3-Hydroxydecanoyl-[acyl-carrier protein] + NADP+ <=> 3-Oxodecanoyl-[acp] + NADPH (R04534, EC 1.1.1.100). Catalysed by 3-oxoacyl-[acyl-carrier protein] reductase: TOL_0712, TOL_1239, TOL_1648.
(15) (3R)-3-Hydroxydecanoyl-[acyl-carrier protein] => trans-Dec-2-enoyl-[acp]. (3R)-3-Hydroxydecanoyl-[acyl-carrier protein] <=> trans-Dec-2-enoyl-[acp] + H2O (R04535, EC 4.2.1.59). Catalysed by 3-hydroxyacyl-[acyl-carrier-protein] dehydratase: TOL_2435.
(16) trans-Dec-2-enoyl-[acp] => Decanoyl-[acp]. Decanoyl-[acp] + NAD+ <=> trans-Dec-2-enoyl-[acp] + NADH + H+ (R04961, EC 1.3.1.9). Catalysed by enoyl-[acyl-carrier protein] reductase I: TOL_1847; enoyl-[acyl-carrier protein] reductase II: TOL_3357. Alternatively: Decanoyl-[acp] + NADP+ <=> trans-Dec-2-enoyl-[acp] + NADPH + H+ (R04962, EC 1.3.1.10). Catalysed by enoyl-[acyl-carrier protein] reductase I: TOL_1847.
(17) Decanoyl-[acp] + Malonyl-[acyl-carrier protein] => 3-Oxododecanoyl-[acp]. Decanoyl-[acp] + Malonyl-[acyl-carrier protein] <=> 3-Oxododecanoyl-[acp] + CO2 + Acyl-carrier protein (R04963, EC 2.3.1.41). Catalysed by 3-oxoacyl-[acyl-carrier-protein] synthase I: TOL_1476.
(18) 3-Oxododecanoyl-[acp] => (3R)-3-Hydroxydodecanoyl-[acyl-carrier protein]. (3R)-3-Hydroxydodecanoyl-[acyl-carrier protein] + NADP+ <=> 3-Oxododecanoyl-[acp] + NADPH + H+ (R04964, EC 1.1.1.100). Catalysed by 3-oxoacyl-[acyl-carrier protein] reductase: TOL_0712, TOL_1239, TOL_1648.
(19) (3R)-3-Hydroxydodecanoyl-[acyl-carrier protein] => trans-Dodec-2-enoyl-[acp]. (3R)-3-Hydroxydodecanoyl-[acyl-carrier protein] <=> trans-Dodec-2-enoyl-[acp] + H2O (R04965, EC 4.2.1.59). Catalysed by 3-hydroxyacyl-[acyl-carrier-protein] dehydratase: TOL_2435.
(20) trans-Dodec-2-enoyl-[acp] => Dodecanoyl-[acyl-carrier protein]. Dodecanoyl-[acyl-carrier protein] + NAD+ <=> trans-Dodec-2-enoyl-[acp] + NADH + H+ (R04724, EC 1.3.1.9). Catalysed by enoyl-[acyl-carrier protein] reductase I: TOL_1847; enoyl-[acyl-carrier protein] reductase II: TOL_3357. Alternatively: Dodecanoyl-[acyl-carrier protein] + NADP+ <=> trans-Dodec-2-enoyl-[acp] + NADPH + H+ (R04725, EC 1.3.1.10). Catalysed by enoyl-[acyl-carrier protein] reductase I: TOL_1847.
(21) Dodecanoyl-[acyl-carrier protein] + Malonyl-[acyl-carrier protein] => 3-Oxotetradecanoyl-[acp]. Dodecanoyl-[acyl-carrier protein] + Malonyl-[acyl-carrier protein] <=> 3-Oxotetradecanoyl-[acp] + CO2 + Acyl-carrier protein (R04726, EC 2.3.1.41). Catalysed by 3-oxoacyl-[acyl-carrier-protein] synthase I: TOL_1476.
(22) 3-Oxotetradecanoyl-[acp] => (3R)-3-Hydroxytetradecanoyl-[acyl-carrier protein]. (3R)-3-Hydroxytetradecanoyl-[acyl-carrier protein] + NADP+ <=> 3-Oxotetradecanoyl-[acp] + NADPH + H+ (R04566, EC 1.1.1.100). Catalysed by 3-oxoacyl-[acyl-carrier protein] reductase: TOL_0712, TOL_1239, TOL_1648.
(23) (3R)-3-Hydroxytetradecanoyl-[acyl-carrier protein] => trans-Tetradec-2-enoyl-[acp]. (3R)-3-Hydroxytetradecanoyl-[acyl-carrier protein] <=> trans-Tetradec-2-enoyl-[acp] + H2O (R04568, EC 4.2.1.59). Catalysed by 3-hydroxyacyl-[acyl-carrier-protein] dehydratase: TOL_2435.
(24) trans-Tetradec-2-enoyl-[acp] => Tetradecanoyl-[acp]. Tetradecanoyl-[acp] + NAD+ <=> trans-Tetradec-2-enoyl-[acp] + NADH + H+ (R04966, EC 1.3.1.9). Catalysed by enoyl-[acyl-carrier protein] reductase I: TOL_1847; enoyl-[acyl-carrier protein] reductase II: TOL_3357. Alternatively: Tetradecanoyl-[acp] + NADP+ <=> trans-Tetradec-2-enoyl-[acp] + NADPH + H+ (R04967, EC 1.3.1.10). Catalysed by enoyl-[acyl-carrier protein] reductase I: TOL_1847.
(25) Tetradecanoyl-[acp] + Malonyl-[acyl-carrier protein] => 3-Oxohexadecanoyl-[acp]. Tetradecanoyl-[acp] + Malonyl-[acyl-carrier protein] <=> 3-Oxohexadecanoyl-[acp] + CO2 + Acyl-carrier protein (R04968, EC 2.3.1.41). Catalysed by 3-oxoacyl-[acyl-carrier-protein] synthase I: TOL_1476.
(26) 3-Oxohexadecanoyl-[acp] => (3R)-3-Hydroxypalmitoyl-[acyl-carrier protein]. (3R)-3-Hydroxypalmitoyl-[acyl-carrier protein] + NADP+ <=> 3-Oxohexadecanoyl-[acp] + NADPH + H+ (R04543, EC 1.1.1.100). Catalysed by 3-oxoacyl-[acyl-carrier protein] reductase: TOL_0712, TOL_1239, TOL_1648.
(27) (3R)-3-Hydroxypalmitoyl-[acyl-carrier protein] => trans-Hexadec-2-enoyl-[acp]. (3R)-3-Hydroxypalmitoyl-[acyl-carrier protein] <=> trans-Hexadec-2-enoyl-[acp] + H2O (R04544, EC 4.2.1.59). Catalysed by 3-hydroxyacyl-[acyl-carrier-protein] dehydratase: TOL_2435.
(28) trans-Hexadec-2-enoyl-[acp] => Hexadecanoyl-[acp]. Hexadecanoyl-[acp] + NAD+ <=> trans-Hexadec-2-enoyl-[acp] + NADH + H+ (R04969, EC 1.3.1.9). Catalysed by enoyl-[acyl-carrier protein] reductase I: TOL_1847; enoyl-[acyl-carrier protein] reductase II: TOL_3357. Alternatively: Hexadecanoyl-[acp] + NADP+ <=> trans-Hexadec-2-enoyl-[acp] + NADPH + H+ (R04970, EC 1.3.1.10). Catalysed by enoyl-[acyl-carrier protein] reductase I: TOL_1847.

[Reaction sequence 2]
(1) Palmitoyl-CoA => trans-Hexadec-2-enoyl-CoA. Palmitoyl-CoA + FAD <=> trans-Hexadec-2-enoyl-CoA + FADH2 (R01279, EC 1.3.8.7, 1.3.8.8, 1.3.99.-). Catalysed by acyl-CoA dehydrogenase: TOL_0043, TOL_2156; long-chain-acyl-CoA dehydrogenase: TOL_0715; acyl-CoA dehydrogenase: TOL_2609.
(2) trans-Hexadec-2-enoyl-CoA <=> (S)-3-Hydroxyhexadecanoyl-CoA. (S)-3-Hydroxyhexadecanoyl-CoA <=> trans-Hexadec-2-enoyl-CoA + H2O (R04738, EC 4.2.1.17). Catalysed by 3-hydroxyacyl-CoA dehydrogenase / enoyl-CoA hydratase / 3-hydroxybutyryl-CoA epimerase: TOL_0717; 3-hydroxyacyl-CoA dehydrogenase / enoyl-CoA hydratase / 3-hydroxybutyryl-CoA epimerase / enoyl-CoA isomerase: TOL_1157.
(3) (S)-3-Hydroxyhexadecanoyl-CoA <=> 3-Oxopalmitoyl-CoA. (S)-3-Hydroxyhexadecanoyl-CoA + NAD+ <=> 3-Oxopalmitoyl-CoA + NADH + H+ (R04737, EC 1.1.1.35). Catalysed by 3-hydroxyacyl-CoA dehydrogenase / enoyl-CoA hydratase / 3-hydroxybutyryl-CoA epimerase: TOL_0717; 3-hydroxyacyl-CoA dehydrogenase / enoyl-CoA hydratase / 3-hydroxybutyryl-CoA epimerase / enoyl-CoA isomerase: TOL_1157; 3-hydroxyacyl-CoA dehydrogenase: TOL_2774.
(4) 3-Oxopalmitoyl-CoA <=> Tetradecanoyl-CoA + Acetyl-CoA. Tetradecanoyl-CoA + Acetyl-CoA <=> CoA + 3-Oxopalmitoyl-CoA (R03991, EC 2.3.1.16). Catalysed by acetyl-CoA acyltransferase: TOL_1158.
(5) Tetradecanoyl-CoA => trans-Tetradec-2-enoyl-CoA. Tetradecanoyl-CoA + FAD <=> trans-Tetradec-2-enoyl-CoA + FADH2 (R03990, EC 1.3.8.7, 1.3.8.8, 1.3.99.-). Catalysed by acyl-CoA dehydrogenase: TOL_0043, TOL_2156; long-chain-acyl-CoA dehydrogenase: TOL_0715; acyl-CoA dehydrogenase: TOL_2609.
(6) trans-Tetradec-2-enoyl-CoA <=> (S)-3-Hydroxytetradecanoyl-CoA. (S)-3-Hydroxytetradecanoyl-CoA <=> trans-Tetradec-2-enoyl-CoA + H2O (R04740, EC 4.2.1.17). Catalysed by 3-hydroxyacyl-CoA dehydrogenase / enoyl-CoA hydratase / 3-hydroxybutyryl-CoA epimerase: TOL_0717; 3-hydroxyacyl-CoA dehydrogenase / enoyl-CoA hydratase / 3-hydroxybutyryl-CoA epimerase / enoyl-CoA isomerase: TOL_1157.
(7) (S)-3-Hydroxytetradecanoyl-CoA <=> 3-Oxotetradecanoyl-CoA. (S)-3-Hydroxytetradecanoyl-CoA + NAD+ <=> 3-Oxotetradecanoyl-CoA + NADH (R04739, EC 1.1.1.35). Catalysed by 3-hydroxyacyl-CoA dehydrogenase / enoyl-CoA hydratase / 3-hydroxybutyryl-CoA epimerase: TOL_0717; 3-hydroxyacyl-CoA dehydrogenase / enoyl-CoA hydratase / 3-hydroxybutyryl-CoA epimerase / enoyl-CoA isomerase: TOL_1157; 3-hydroxyacyl-CoA dehydrogenase: TOL_2774.
(8) 3-Oxotetradecanoyl-CoA <=> Lauroyl-CoA + Acetyl-CoA. Lauroyl-CoA + Acetyl-CoA <=> CoA + 3-Oxotetradecanoyl-CoA (R03858, EC 2.3.1.16). Catalysed by acetyl-CoA acyltransferase: TOL_1158.
(9) Lauroyl-CoA => 2-trans-Dodecenoyl-CoA. Lauroyl-CoA + FAD <=> 2-trans-Dodecenoyl-CoA + FADH2 (R03857, EC 1.3.8.7, 1.3.8.8, 1.3.99.-). Catalysed by acyl-CoA dehydrogenase: TOL_0043, TOL_2156; long-chain-acyl-CoA dehydrogenase: TOL_0715; acyl-CoA dehydrogenase: TOL_2609.
(10) 2-trans-Dodecenoyl-CoA <=> (S)-3-Hydroxydodecanoyl-CoA. (S)-3-Hydroxydodecanoyl-CoA <=> 2-trans-Dodecenoyl-CoA + H2O (R04170, EC 4.2.1.17). Catalysed by 3-hydroxyacyl-CoA dehydrogenase / enoyl-CoA hydratase / 3-hydroxybutyryl-CoA epimerase: TOL_0717; 3-hydroxyacyl-CoA dehydrogenase / enoyl-CoA hydratase / 3-hydroxybutyryl-CoA epimerase / enoyl-CoA isomerase: TOL_1157.
(11) (S)-3-Hydroxydodecanoyl-CoA <=> 3-Oxododecanoyl-CoA. (S)-3-Hydroxydodecanoyl-CoA + NAD+ <=> 3-Oxododecanoyl-CoA + NADH + H+ (R04741, EC 1.1.1.35). Catalysed by 3-hydroxyacyl-CoA dehydrogenase / enoyl-CoA hydratase / 3-hydroxybutyryl-CoA epimerase: TOL_0717; 3-hydroxyacyl-CoA dehydrogenase / enoyl-CoA hydratase / 3-hydroxybutyryl-CoA epimerase / enoyl-CoA isomerase: TOL_1157; 3-hydroxyacyl-CoA dehydrogenase: TOL_2774.
(12) 3-Oxododecanoyl-CoA <=> Decanoyl-CoA + Acetyl-CoA. Decanoyl-CoA + Acetyl-CoA <=> CoA + 3-Oxododecanoyl-CoA (R04742, EC 2.3.1.16). Catalysed by acetyl-CoA acyltransferase: TOL_1158.
(13) Decanoyl-CoA => trans-Dec-2-enoyl-CoA. Decanoyl-CoA + FAD <=> trans-Dec-2-enoyl-CoA + FADH2 (R04754, EC 1.3.8.7, 1.3.8.8, 1.3.99.-). Catalysed by acyl-CoA dehydrogenase: TOL_0043, TOL_2156; long-chain-acyl-CoA dehydrogenase: TOL_0715; acyl-CoA dehydrogenase: TOL_2609.
(14) trans-Dec-2-enoyl-CoA <=> (S)-Hydroxydecanoyl-CoA. (S)-Hydroxydecanoyl-CoA <=> trans-Dec-2-enoyl-CoA + H2O (R04744, EC 4.2.1.17). Catalysed by 3-hydroxyacyl-CoA dehydrogenase / enoyl-CoA hydratase / 3-hydroxybutyryl-CoA epimerase: TOL_0717; 3-hydroxyacyl-CoA dehydrogenase / enoyl-CoA hydratase / 3-hydroxybutyryl-CoA epimerase / enoyl-CoA isomerase: TOL_1157.
(15) (S)-Hydroxydecanoyl-CoA <=> 3-Oxodecanoyl-CoA. (S)-Hydroxydecanoyl-CoA + NAD+ <=> 3-Oxodecanoyl-CoA + NADH + H+ (R04743, EC 1.1.1.35). Catalysed by 3-hydroxyacyl-CoA dehydrogenase: TOL_2774.
(16) 3-Oxodecanoyl-CoA <=> Octanoyl-CoA + Acetyl-CoA. Octanoyl-CoA + Acetyl-CoA <=> CoA + 3-Oxodecanoyl-CoA (R03778, EC 2.3.1.16). Catalysed by acetyl-CoA acyltransferase: TOL_1158.
(17) Octanoyl-CoA => trans-Oct-2-enoyl-CoA. Octanoyl-CoA + FAD <=> trans-Oct-2-enoyl-CoA + FADH2 (R03777, EC 1.3.8.7, 1.3.8.8, 1.3.99.-). Catalysed by acyl-CoA dehydrogenase: TOL_0043, TOL_2156; long-chain-acyl-CoA dehydrogenase: TOL_0715; acyl-CoA dehydrogenase: TOL_2609.
(18) trans-Oct-2-enoyl-CoA <=> (S)-3-Hydroxyoctanoyl-CoA. (S)-3-Hydroxyoctanoyl-CoA <=> trans-Oct-2-enoyl-CoA + H2O (R04746, EC 4.2.1.17). Catalysed by 3-hydroxyacyl-CoA dehydrogenase / enoyl-CoA hydratase / 3-hydroxybutyryl-CoA epimerase: TOL_0717; 3-hydroxyacyl-CoA dehydrogenase / enoyl-CoA hydratase / 3-hydroxybutyryl-CoA epimerase / enoyl-CoA isomerase: TOL_1157.
(19) (S)-3-Hydroxyoctanoyl-CoA <=> 3-Oxooctanoyl-CoA. (S)-3-Hydroxyoctanoyl-CoA + NAD+ <=> 3-Oxooctanoyl-CoA + NADH + H+ (R04745, EC 1.1.1.35). Catalysed by 3-hydroxyacyl-CoA dehydrogenase / enoyl-CoA hydratase / 3-hydroxybutyryl-CoA epimerase: TOL_0717; 3-hydroxyacyl-CoA dehydrogenase / enoyl-CoA hydratase / 3-hydroxybutyryl-CoA epimerase / enoyl-CoA isomerase: TOL_1157; 3-hydroxyacyl-CoA dehydrogenase: TOL_2774.
(20) 3-Oxooctanoyl-CoA <=> Hexanoyl-CoA + Acetyl-CoA. Hexanoyl-CoA + Acetyl-CoA <=> CoA + 3-Oxooctanoyl-CoA (R04747, EC 2.3.1.16). Catalysed by acetyl-CoA acyltransferase: TOL_1158.
(21) Hexanoyl-CoA => trans-Hex-2-enoyl-CoA. Hexanoyl-CoA + FAD <=> trans-Hex-2-enoyl-CoA + FADH2 (R04751, EC 1.3.8.7, 1.3.8.8, 1.3.99.-). Catalysed by acyl-CoA dehydrogenase: TOL_0043, TOL_2156; long-chain-acyl-CoA dehydrogenase: TOL_0715; acyl-CoA dehydrogenase: TOL_2609.
(22) trans-Hex-2-enoyl-CoA <=> (S)-Hydroxyhexanoyl-CoA. (S)-Hydroxyhexanoyl-CoA <=> trans-Hex-2-enoyl-CoA + H2O (R04749, EC 4.2.1.17). Catalysed by 3-hydroxyacyl-CoA dehydrogenase / enoyl-CoA hydratase / 3-hydroxybutyryl-CoA epimerase: TOL_0717; 3-hydroxyacyl-CoA dehydrogenase / enoyl-CoA hydratase / 3-hydroxybutyryl-CoA epimerase / enoyl-CoA isomerase: TOL_1157.
(23) (S)-Hydroxyhexanoyl-CoA <=> 3-Oxohexanoyl-CoA. (S)-Hydroxyhexanoyl-CoA + NAD+ <=> 3-Oxohexanoyl-CoA + NADH + H+ (R04748, EC 1.1.1.35). Catalysed by 3-hydroxyacyl-CoA dehydrogenase / enoyl-CoA hydratase / 3-hydroxybutyryl-CoA epimerase: TOL_0717; 3-hydroxyacyl-CoA dehydrogenase / enoyl-CoA hydratase / 3-hydroxybutyryl-CoA epimerase / enoyl-CoA isomerase: TOL_1157; 3-hydroxyacyl-CoA dehydrogenase: TOL_2774.
(24) 3-Oxohexanoyl-CoA <=> Butanoyl-CoA + Acetyl-CoA. Acetyl-CoA + Butanoyl-CoA <=> CoA + 3-Oxohexanoyl-CoA (R01177, EC 2.3.1.16, 2.3.1.9). Catalysed by acetyl-CoA C-acetyltransferase: TOL_0633, TOL_0716, TOL_1241, TOL_3544; acetyl-CoA acyltransferase: TOL_1158.
(25) Butanoyl-CoA <=> Crotonoyl-CoA. Butanoyl-CoA + FAD <=> FADH2 + Crotonoyl-CoA (R01175, EC 1.3.8.7, 1.3.99.-). Catalysed by acyl-CoA dehydrogenase: TOL_0043, TOL_2156; acyl-CoA dehydrogenase: TOL_2609.
(26) Crotonoyl-CoA <=> (S)-3-Hydroxybutanoyl-CoA. (S)-3-Hydroxybutanoyl-CoA <=> Crotonoyl-CoA + H2O (R03026, EC 4.2.1.17). Catalysed by 3-hydroxyacyl-CoA dehydrogenase / enoyl-CoA hydratase / 3-hydroxybutyryl-CoA epimerase: TOL_0717; 3-hydroxyacyl-CoA dehydrogenase / enoyl-CoA hydratase / 3-hydroxybutyryl-CoA epimerase / enoyl-CoA isomerase: TOL_1157.
(27) (S)-3-Hydroxybutanoyl-CoA <=> Acetoacetyl-CoA. (S)-3-Hydroxybutanoyl-CoA + NAD+ <=> Acetoacetyl-CoA + NADH + H+ (R01975, EC 1.1.1.35). Catalysed by 3-hydroxyacyl-CoA dehydrogenase / enoyl-CoA hydratase / 3-hydroxybutyryl-CoA epimerase: TOL_0717; 3-hydroxyacyl-CoA dehydrogenase / enoyl-CoA hydratase / 3-hydroxybutyryl-CoA epimerase / enoyl-CoA isomerase: TOL_1157; 3-hydroxyacyl-CoA dehydrogenase: TOL_2774.
(28) Acetoacetyl-CoA <=> Acetyl-CoA. 2 Acetyl-CoA <=> CoA + Acetoacetyl-CoA (R00238, EC 2.3.1.16, 2.3.1.9). Catalysed by acetyl-CoA C-acetyltransferase: TOL_0633, TOL_0716, TOL_1241, TOL_3544; acetyl-CoA acyltransferase: TOL_1158.

[Reaction sequence 3 (genes listed for only part of it)]
(1) Acetyl-CoA => Malonyl-CoA. Reaction R00742. No gene is listed for this step.
(2) Malonyl-CoA => Malonyl-[acyl-carrier protein]. Malonyl-CoA + Acyl-carrier protein <=> CoA + Malonyl-[acyl-carrier protein] (R01626, EC 2.3.1.39). Catalysed by [acyl-carrier-protein] S-malonyltransferase: TOL_1647.
(3) From the substrate of step 1: Acetyl-CoA => Acetyl-[acyl-carrier protein]. Reaction R01624. No gene is listed for this step.
(4) Acetyl-[acyl-carrier protein] + Malonyl-[acyl-carrier protein] => Acetoacetyl-[acp]. Reaction R04355 (TOL_1476), as in step 1 of reaction sequence 1.
- Alternative to steps 3-4: Acetyl-CoA + Malonyl-[acyl-carrier protein] => Acetoacetyl-[acp]. Acetyl-CoA + Malonyl-[acyl-carrier protein] <=> Acetoacetyl-[acp] + CoA + CO2 (R10707, EC 2.3.1.180). Catalysed by acetoacetyl-[acyl-carrier protein] synthase: TOL_1990.

[Further reactions]
- Hexadecanoic acid => Palmitoyl-CoA. ATP + Hexadecanoic acid + CoA <=> AMP + Palmitoyl-CoA + Diphosphate (R01280, EC 6.2.1.3). Catalysed by long-chain-fatty-acid---CoA ligase: TOL_1609, TOL_2038, TOL_2208.
- Hexadecanoyl-[acp] => 3-Oxostearoyl-[acp]. Hexadecanoyl-[acp] + Malonyl-[acyl-carrier protein] <=> 3-Oxostearoyl-[acp] + Acyl-carrier protein + CO2 (R07762, EC 2.3.1.41). Catalysed by 3-oxoacyl-[acyl-carrier-protein] synthase I: TOL_1476.
- 3-Oxostearoyl-[acp] => (3R)-3-Hydroxyoctadecanoyl-[acyl-carrier protein]. 3-Oxostearoyl-[acp] + NADPH + H+ <=> (3R)-3-Hydroxyoctadecanoyl-[acyl-carrier protein] + NADP+ (R07763, EC 1.1.1.100). Catalysed by 3-oxoacyl-[acyl-carrier protein] reductase: TOL_0712, TOL_1239, TOL_1648.
- (3R)-3-Hydroxyoctadecanoyl-[acyl-carrier protein] => (2E)-Octadecenoyl-[acp]. (3R)-3-Hydroxyoctadecanoyl-[acyl-carrier protein] <=> (2E)-Octadecenoyl-[acp] + H2O (R07764, EC 2.3.1.-, 4.2.1.-). Catalysed by 3-hydroxyacyl-[acyl-carrier-protein] dehydratase: TOL_2435.
- (2E)-Octadecenoyl-[acp] => Octadecanoyl-[acyl-carrier protein]. (2E)-Octadecenoyl-[acp] + NADH + H+ <=> Octadecanoyl-[acyl-carrier protein] + NAD+ (R07765, EC 1.3.1.9). Catalysed by enoyl-[acyl-carrier protein] reductase I: TOL_1847; enoyl-[acyl-carrier protein] reductase II: TOL_3357.
- Links Stearoyl-CoA and Oleoyl-CoA. Stearoyl-CoA + 2 Ferrocytochrome b5 + Oxygen + 2 H+ <=> Oleoyl-CoA + 2 Ferricytochrome b5 + 2 H2O (R02222, EC 1.14.19.1). Catalysed by stearoyl-CoA desaturase (Delta-9 desaturase): TOL_2070, TOL_2810.
- Links Stearoyl-CoA and Oleoyl-CoA. Stearoyl-CoA + NADPH + H+ + Oxygen <=> Oleoyl-CoA + NADP+ + 2 H2O (R12048, EC 1.14.19.-). Catalysed by NADPH-dependent stearoyl-CoA 9-desaturase: TOL_2422; stearoyl-CoA 9-desaturase NADPH oxidoreductase: TOL_2423.

This pathway is Fatty acid metabolism - Thalassolituus oleivorans MIL-1.
KEGG pathway tol01212
Class: Pathway map

[Modules complete in this genome]
- beta-Oxidation, acyl-CoA synthesis (M00086)
- Fatty acid biosynthesis, elongation (M00083)
- beta-Oxidation (M00087)
